Path2Models BMID000000142391: Glutathione metabolism
Organism: Carnobacterium maltaromaticum LMA28
6 reactions and 7 genes.
The model assigns no subsystems; reactions are grouped by the KEGG pathway of their KEGG reaction, so a group may be only a fragment of its pathway. Arrows are two-way because the pipeline did not curate directions.

reaction | equation | compartment | EC | gene rule | PMID
MNXR2793_i: 6-phospho-D-gluconate:NADP+ 2-oxidoreductase (decarboxylating) | CO(2) + D-ribulose 5-phosphate(2-) + NADPH ⇌ 6-phosphonatooxy-D-gluconate + NADP(+) | intracellular | 1.1.1.-, 1.1.1.44 | BN424_2293 or BN424_568 | -
MNXR2456_i: D-glucose-6-phosphate:NADP+ 1-oxidoreductase | H(+) + 6-O-phosphono-D-glucono-1,5-lactone + NADPH ⇌ NADP(+) + beta-D-glucose 6-phosphate(2-) | intracellular | 1.1.1.49 | BN424_2170 | -
MNXR31729_i: Isocitrate:NADP+ oxidoreductase (decarboxylating) | CO(2) + 2-oxoglutarate + NADPH ⇌ NADP(+) + isocitrate(3-) | intracellular | 1.1.1.42 | BN424_1445 | -
MNXR2826_i: glutathione:NADP+ oxidoreductase | H(+) + glutathione disulfide(2-) + NADPH ⇌ NADP(+) + 2 glutathione | intracellular | 1.6.4.2, 1.8.1.7 | BN424_3000 | -
MNXR2828_i: glutathione:hydrogen-peroxide oxidoreductase | hydrogen peroxide + 2 glutathione ⇌ glutathione disulfide(2-) + 2 H2O | intracellular | 1.11.1.9 | BN424_3697 | -
MNXR32879_i: L-glutamate:L-cysteine gamma-ligase (ADP-forming) | H(+) + L-gamma-glutamyl-L-cysteinate(1-) + ADP + phosphate ⇌ ATP + L-cysteine zwitterion + L-glutamate | intracellular | 6.3.2.2 | BN424_1381 | -